# Ascorbate and aldarate metabolism - Psychrobacter sp. AntiMn-1
KEGG pathway psya00053
Organism: Psychrobacter sp. AntiMn-1 (Prokaryotes > Bacteria > other Gammaproteobacteria > Psychrobacter)
Projected from a reference pathway through KEGG orthologs, so not all of it need apply to this organism.
Class: Metabolism > Carbohydrate metabolism

[UDP-GlcA/GalA biosynthesis, UDP-Glc => UDP-GlcA => UDP-GalA (module M00999, complete in this genome)]
1. UDP-glucose => UDP-glucuronate. UDP-glucose + H2O + 2 NAD+ <=> UDP-glucuronate + 2 NADH + 2 H+ (R00286, EC 1.1.1.22). Catalysed by UDPglucose 6-dehydrogenase: AOT82_1675, AOT82_266, AOT82_2616.
2. UDP-glucuronate <=> UDP-D-galacturonate (R01385, EC 5.1.3.6). Catalysed by UDP-glucuronate 4-epimerase: AOT82_265, AOT82_2615.

[Further reactions]
- D-Glucuronolactone <=> D-Glucarate. D-Glucuronolactone + NAD+ + 2 H2O <=> D-Glucarate + NADH + H+ (R02957, EC 1.2.1.3). Catalysed by aldehyde dehydrogenase (NAD+): AOT82_603.
- 2,5-Dioxopentanoate <=> 2-Oxoglutarate. 2,5-Dioxopentanoate + NADP+ + H2O <=> 2-Oxoglutarate + NADPH + H+ (R00264, EC 1.2.1.3). Catalysed by aldehyde dehydrogenase (NAD+): AOT82_603.

[Modules complete in this genome]
- UDP-GlcA/GalA biosynthesis, UDP-Glc => UDP-GlcA => UDP-GalA (M00999)
